blankName (saracardoso/Metabolic_Models): Galactose metabolism
Organism: Homo sapiens
21 reactions and 29 genes.

reaction | equation | compartment | EC | gene rule | PMID
MAR04130 | ATP + galactose -> ADP + alpha-D-galactose-1-phosphate + H+ | cytosol | 2.7.1.6 | GALK1 or GALK2 | -
MAR04131 | glucose-1-phosphate + UDP-galactose <-> alpha-D-galactose-1-phosphate + UDP-glucose | cytosol | 2.7.7.12 | GALT | -
MAR08767 | alpha-D-galactose-1-phosphate + H+ + UTP -> PPi + UDP-galactose | cytosol | 2.7.7.12 | GALT | -
MAR04128 | UDP-galactose <-> UDP-glucose | cytosol | 5.1.3.2 | GALE | 191453, 845161
MAR04132 | galactose-1-phosphate + UDP-glucose -> glucose-1-phosphate + UDP-galactose | cytosol | 2.7.7.12 | GALT | 10993714
MAR03944 | glucose-1-phosphate + H+ + UTP -> PPi + UDP-glucose | cytosol | 2.7.7.9 | UGP2 | 223665, 4433565, 4436332, 6318818, 6320876, 8612650
MAR04303 | H2O + sucrose -> fructose + glucose | extracellular | 3.2.1.10, 3.2.1.20, 3.2.1.48 | SI or GAA or GANC or MGAM | 12055199
MAR04832 | 3-keto-beta-D-galactose + glucose -> 3-ketolactose + H2O | extracellular | 3.2.1.23 | LCT and GLB1L and GLB1 and TMPPE | 3109378 Closed in the default model.
MAR04831 | lactose + NAD+ <-> 3-ketolactose + H+ + NADH | extracellular | 1.1.99.13 | - | -
MAR04414 | ATP + galactose -> ADP + galactose-1-phosphate + H+ | cytosol | 2.7.1.6 | GALK1 or GALK2 or FAM227B | 8908517
MAR04415 | H2O + lactose -> galactose + glucose | extracellular | 3.2.1.23, 3.2.1.108 | LCT and GLB1L and GLB1 and TMPPE | 6786877 Closed in the default model.
MAR04416 | galactosylglycerol + H2O -> galactose + glycerol | extracellular | 3.2.1.22, 3.2.1.23 | GLA or GLB1 or RPL36A | 3569296
MAR07674 | glucose + UDP-galactose -> H+ + lactose + UDP | Golgi apparatus | 2.4.1.22 | B4GALT1 or B4GALT2 or LALBA | - Closed in the default model.
MAR08761 | ATP + D-tagatose -> ADP + D-tagatose-6-phosphate + H+ | cytosol | 2.7.1.3 | KHK | -
MAR04775 | D-tagatose-6-phosphate + ITP -> H+ + IDP + tagatose-1,6-bisphosphate | cytosol | 2.7.1.11 | PFKP or PFKL or PFKM | 131802, 1810251 Closed in the default model.
MAR04774 | CDP + H+ + tagatose-1,6-bisphosphate -> CTP + D-tagatose-6-phosphate | cytosol | 2.7.1.11 | PFKP or PFKL or PFKM | 131802, 1810251, 193556, 2987258, 6091737 Closed in the default model.
MAR08762 | D-tagatose-6-phosphate <-> DHAP + glyceraldehyde | cytosol | 4.1.2.13 | ALDOC or ALDOB or ALDOA or LOC112694756 | -
MAR01038: D-Tagatose 1-Phosphate D-Glyceraldehyde-3-Phosphate-Lyase | D-Tagatose 1-Phosphate <-> DHAP + glyceraldehyde | cytosol | 4.1.2.13 | ALDOB | 2996495, 6284103, 6298387
MAR08764 | H2O + lactose -> galactose + glucose | lysosome | 3.2.1.108 | LCT | - Closed in the default model.
MAR08766 | galactose + H+ + NADPH <-> galactitol + NADP+ | cytosol | 1.1.1.21 | AKR1B1 or AKR1B10 | -
MAR01472: Ketohexokinase (D-Tagatose) | ATP + D-tagatose -> ADP + H+ + D-Tagatose 1-Phosphate | cytosol | 2.7.1.3 | KHK | 2996495, 6284103, 6298387

Genes: UGP2, GALE, GALK1, GALK2, GALT, SI, GAA, GANC, MGAM, FAM227B, LCT, GLB1L, GLB1, TMPPE, GLA, RPL36A, PFKP, PFKL, PFKM, B4GALT1, B4GALT2, LALBA, KHK, ALDOC, ALDOB, ALDOA, LOC112694756, AKR1B1, AKR1B10